Oxidative phosphorylation in Bifidobacterium animalis lactis BB-12
Subsystem of AGORA 1.03 Bifidobacterium animalis lactis BB-12, a genome-scale metabolic model of Bifidobacterium animalis lactis BB-12. It holds 3 reactions and 2 genes.

reaction | equation | compartment | EC | gene rule | PMID
CYO1b: cytochrome-c oxidase (2 protons) | 2 Ferrocytochrome C + 2 proton + 0.5 O2 -> 2 Ferricytochrome c + Water | cytosol | - | 552531.5.peg.1160 | -
CYOO3: cytochrome-c oxidase (H+/e- = 2) | 2 Ferrocytochrome C [cytosol] + 6 proton [cytosol] + 0.5 O2 [cytosol] -> 2 Ferricytochrome c [cytosol] + Water [cytosol] + 4 proton [extracellular space] | several | 1.9.3.1 | 552531.5.peg.1160 | -
PPA: Inorganic Diphosphatase | Water + Diphosphate -> proton + 2 hydrogenphosphate | cytosol | 3.6.1.1 | 552531.5.peg.327 | -

Genes: 552531.5.peg.1160, 552531.5.peg.327